Glutamate metabolism in Dietzia alimentaria BP 27 1
Subsystem of EMBL GEMs Dietzia alimentaria BP 27 1, a genome-scale metabolic model of Dietzia alimentaria BP 27 1. It holds 5 reactions and 8 genes.
The model file names no subsystems; reactions are grouped by the subsystem or pathway that their identifiers have in BiGG, VMH, KEGG or MetaCyc, so a group may be only a fragment of its pathway.

1. Glutamine synthetase (GLNS), EC 6.3.1.2
   ATP + L-Glutamate + Ammonium → ADP + L-Glutamine + H+ + Phosphate  (cytosol)
   Genes: WP_069390038.1 or WP_083249698.1

2. Glutaminase (GLUN), EC 6.3.5.5
   L-Glutamine + H2O → L-Glutamate + Ammonium  (cytosol)
   Genes: WP_069388600.1 or WP_069388838.1

3. Glutamate dehydrogenase  NAD (GLUDxi), EC 1.4.1.4
   L-Glutamate + H2O + NAD+ → 2-Oxoglutarate + H+ + NADH + Ammonium  (cytosol)
   Genes: WP_069388614.1 or WP_083249518.1

4. Glutamate dehydrogenase (NADP) (GLUDy), EC 1.4.1.4
   L-Glutamate + H2O + NADP+ ⇌ 2-Oxoglutarate + H+ + NADPH + Ammonium  (cytosol)
   Genes: WP_069388614.1 or WP_083249518.1

5. Glutamate synthase (NADPH) (GLUSy), EC 1.4.1.13
   2-Oxoglutarate + L-Glutamine + H+ + NADPH → 2 L-Glutamate + NADP+  (cytosol)
   Genes: WP_067714930.1 and WP_067714933.1